Path2Models BMID000000142538: Sesquiterpenoid and triterpenoid biosynthesis
Organism: Oligotropha carboxidovorans (strain OM4)
2 reactions and 1 gene.
The model assigns no subsystems; reactions are grouped by the KEGG pathway of their KEGG reaction, so a group may be only a fragment of its pathway. Arrows are two-way because the pipeline did not curate directions.

1. squalene mutase (cyclizing) (MNXR7569_i), EC 5.4.99.17
   squalene <-> hop-22(29)-ene  (intracellular)
   Genes: OCA4_c13970
   KEGG R07322

2. squalene mutase (cyclizing) (MNXR7570_i), EC 4.2.1.129, 5.4.99.17
   H2O + squalene <-> hopan-22-ol  (intracellular)
   Genes: OCA4_c13970
   KEGG R07323